Methionine and cysteine metabolism in Escherichia coli P0304816 13
Subsystem of AGORA2 Escherichia coli P0304816 13, a genome-scale metabolic model of Escherichia coli P0304816 13, version 2.01. It holds 20 reactions and 21 genes.

reaction | equation | compartment | EC | gene rule | PMID
5MTHCYST: Methyltransferase | 5 Methyltetrahydropteroyltri L glutamate + S-Adenosyl-L-homocysteine + H+ <-> S-Adenosyl-L-methionine + Tetrahydropteroyltri L glutamate | cytosol | 2.1.1.- | ECP030481613_RS04685 | -
AHCYSNS_r: S-adenosylhomocysteine nucleosidase reversible | S-Adenosyl-L-homocysteine + H2O <-> Adenine + S-Ribosyl-L-homocysteine | cytosol | 3.2.2.9 | ECP030481613_RS23225 and ECP030481613_RS23225 | -
RHCCE: S-ribosylhomocysteine cleavage enzyme | S-Ribosyl-L-homocysteine -> 4,5-dihydroxy-2,3-pentanedione + L-homocysteine | cytosol | 4.4.1.21 | ECP030481613_RS10810 | -
CYSTS: Cystathionine Beta-Synthase | L-homocysteine + L-serine -> L-cystathionine + H2O | cytosol | 4.2.1.22 | 1116189.3.2556_5.peg or 1116189.3.2562_5.peg | -
CYSTL: cystathionine b-lyase | L-cystathionine + H2O -> L-homocysteine + Ammonium + Pyruvate | cytosol | 4.4.1.8 | 1116189.3.3259_18.peg | -
METS: Methionine Synthase | 5-Methyltetrahydrofolate + L-homocysteine -> H+ + L-methionine + 5,6,7,8-Tetrahydrofolate | cytosol | 2.1.1.13 | 1116189.3.4323.peg | -
METAT: Methionine Adenosyltransferase | ATP + H2O + L-methionine -> S-Adenosyl-L-methionine + phosphate + Diphosphate | cytosol | 2.5.1.6 | ECP030481613_RS09230 | -
METSOXR1r: L-methionine-S-oxide reductase, reversible | L-Methionine Sulfoxide + Reduced thioredoxin <-> H2O + L-methionine + Oxidized thioredoxin | cytosol | 1.8.4.13, 1.8.4.14 | ECP030481613_RS02820 | -
CYSS3r: cysteine synthase (Thiosulfate) | O-Acetyl-L-serine + Reduced thioredoxin + thiosulfate(2-) <-> Acetate + L-cysteine + H+ + Sulfite + Oxidized thioredoxin | cytosol | 2.5.1.47 | ECP030481613_RS12045 | -
CYSDS: Cysteine Desulfhydrase | L-cysteine + H2O -> Hydrogen sulfide + Ammonium + Pyruvate | cytosol | 4.4.1.1 | ECP030481613_RS08835 | -
CYSS: cysteine synthase | O-Acetyl-L-serine + Hydrogen sulfide -> Acetate + L-cysteine + H+ | cytosol | 2.5.1.47 | 1116189.3.2556_5.peg or 1116189.3.2562_5.peg | -
METB1: O-Acetyl-L-homoserine succinate-lyase (adding cysteine) | O-Acetyl-L-homoserine + L-cysteine -> Acetate + L-cystathionine + H+ | cytosol | 2.5.1.48 | 1116189.3.4253.peg | -
SHSL1r: O-succinylhomoserine lyase reversible | L-cysteine + O-Succinyl-L-homoserine <-> L-cystathionine + H+ + Succinate | cytosol | 4.2.99.9 | ECP030481613_RS04130 | -
SHSL4r: O-succinylhomoserine lyase (elimination), reversible | H2O + O-Succinyl-L-homoserine <-> 2-Oxobutanoate + H+ + Ammonium + Succinate | cytosol | 4.2.99.9 | ECP030481613_RS04130 | -
MTHPTGHM: 5 methyltetrahydropteroyltriglutamate homocysteine S methyltransferase | 5 Methyltetrahydropteroyltri L glutamate + L-homocysteine -> L-methionine + Tetrahydropteroyltri L glutamate | cytosol | 2.1.1.14 | 1116189.3.4133_18.peg | -
HSST: homoserine O-succinyltransferase | L-homoserine + Succinyl-CoA -> CoA + O-Succinyl-L-homoserine | cytosol | 2.3.1.46 | 1116189.3.4316.peg | -
RE3009C | Phosphoadenosine phosphosulfate + Reduced thioredoxin -> 2 H+ + adenosine 3,5-bismonophosphate(4-) + Sulfite + Oxidized thioredoxin | cytosol | - | unknown gene and ECP030481613_RS10415 | -
SERATi: Serine acetyltransferase (EC 2.3.1.30) | Acetyl-CoA + L-serine -> O-Acetyl-L-serine + CoA | cytosol | 2.3.1.30 | 1116189.3.3858_1.peg | -
UNK3: 2-keto-4-methylthiobutyrate transamination | 2-keto-4-methylthiobutyrate + L-glutamate -> 2-Oxoglutarate + L-methionine | cytosol | 2.6.1.5, 2.6.1.57 | ECP030481613_RS21230 | -
r0060: L-Serine Ammonia-Lyase Ec:4.3.1.17 | L-serine -> Ammonium + Pyruvate | cytosol | 4.3.1.17 | (ECP030481613_RS14750 or ECP030481613_RS10245 or ECP030481613_RS08330) and (ECP030481613_RS08330 or ECP030481613_RS10245 or ECP030481613_RS14750) | -